A KEGG organism pathway
Organism: Pseudomonas putida HB3267 (Prokaryotes > Bacteria > other Gammaproteobacteria > Pseudomonas)
Derived from the reference map by orthology, which does not show that the pathway is active here.

## Reactions
* 1-(1-Alkenyl)-sn-glycero-3-phosphocholine => sn-Glycero-3-phosphocholine. 1-(1-Alkenyl)-sn-glycero-3-phosphocholine + H2O <=> Aldehyde + sn-Glycero-3-phosphocholine (R02745, EC 3.3.2.2). Catalysed by alkenylglycerophosphocholine hydrolase: B479_17505.
* sn-Glycero-3-phosphoethanolamine => 1-(1-Alkenyl)-sn-glycero-3-phosphoethanolamine. 1-(1-Alkenyl)-sn-glycero-3-phosphoethanolamine + H2O <=> Aldehyde + sn-Glycero-3-phosphoethanolamine (R03415, EC 3.3.2.2). Catalysed by alkenylglycerophosphocholine hydrolase: B479_17505.

Name of this pathway: Ether lipid metabolism - Pseudomonas putida HB3267
KEGG pathway ppuh00565
Class: Metabolism > Lipid metabolism
